# Cardiolipin Biosynthesis CL(10:0/12:0/14:0/19:0) (SMP0598333)

Organism: Rattus norvegicus
Category: Metabolite Pathway / Metabolic
Propagated by homology from SMP0176499

## Summary
Cardiolipin (CL) is an important component of the inner mitochondrial membrane where it constitutes about 20% of the total lipid composition. It is essential for the optimal function of numerous enzymes that are involved in mitochondrial energy metabolism (Wikipedia). Cardiolipin biosynthesis occurs mainly in the mitochondria, but there also exists an alternative synthesis route for CDP-diacylglycerol that takes place in the endoplasmic reticulum. This second route may supplement this pathway. All membrane-localized enzymes are coloured dark green in the image. First, dihydroxyacetone phosphate (or glycerone phosphate) from glycolysis is used by the cytosolic enzyme glycerol-3-phosphate dehydrogenase [NAD(+)] to synthesize sn-glycerol 3-phosphate. Second, the mitochondrial outer membrane enzyme glycerol-3-phosphate acyltransferase esterifies an acyl-group to the sn-1 position of sn-glycerol 3-phosphate to form 1-acyl-sn-glycerol 3-phosphate (lysophosphatidic acid or LPA). Third, the enzyme 1-acyl-sn-glycerol-3-phosphate acyltransferase converts LPA into phosphatidic acid (PA or 1,2-diacyl-sn-glycerol 3-phosphate) by esterifying an acyl-group to the sn-2 position of the glycerol backbone. PA is then transferred to the inner mitochondrial membrane to continue cardiolipin synthesis. Fourth, magnesium-dependent phosphatidate cytidylyltransferase catalyzes the conversion of PA into CDP-diacylglycerol. Fifth, CDP-diacylglycerol--glycerol-3-phosphate 3-phosphatidyltransferase synthesizes phosphatidylglycerophosphate (PGP). Sixth, phosphatidylglycerophosphatase and protein-tyrosine phosphatase dephosphorylates PGP to form phosphatidylglycerol (PG). Last, cardiolipin synthase catalyzes the synthesis of cardiolipin by transferring a phosphatidyl group from a second CDP-diacylglycerol to PG. It requires a divalent metal cation cofactor.

## References
PMID 15057822, PMID 22673903, PMID 15489334, PMID 15632090